filtered-Reactions.tbl (DriesClose/Validation-PaRMMoSaHN): GDP-mannose biosynthesis
Organism: an organism or community that the file does not name
6 reactions and 3 genes.

1. D-glucose-6-phosphate aldose-ketose-isomerase (rxn00558_c0), EC 5.3.1.9
   D-glucose-6-phosphate <-> D-fructose-6-phosphate  (cytosol)
   Genes: EGBHEG_08375 or EGBHEG_23370

2. D-mannose-6-phosphate aldose-ketose-isomerase (rxn00559_c0), EC 5.3.1.8
   D-mannose-6-phosphate <-> D-fructose-6-phosphate  (cytosol)
   Genes: EGBHEG_18470

3. beta-D-Glucose 6-phosphate ketol-isomerase (rxn02380_c0), EC 5.3.1.9
   beta-D-Glucose 6-phosphate <-> D-fructose-6-phosphate  (cytosol)
   Genes: EGBHEG_08375 or EGBHEG_23370

4. alpha-D-Glucose 6-phosphate ketol-isomerase (rxn01977_c0), EC 5.3.1.9
   D-glucose-6-phosphate <-> beta-D-Glucose 6-phosphate  (cytosol)
   Genes: EGBHEG_08375 or EGBHEG_23370

5. D-mannose-6-phosphate aldose-ketose-isomerase (rxn15270_c0), EC 5.3.1.8
   D-mannose-6-phosphate <-> 6-O-phosphonato-beta-D-fructofuranose  (cytosol)
   Genes: EGBHEG_18470

6. alpha-D-Glucose 6-phosphate ketol-isomerase (rxn15364_c0), EC 5.3.1.9
   6-O-phosphonato-alpha-D-glucopyranose <-> 6-O-phosphonato-beta-D-fructofuranose  (cytosol)
   Genes: EGBHEG_08375 or EGBHEG_23370

Genes: EGBHEG_08375, EGBHEG_23370, EGBHEG_18470